Glycolysis / Gluconeogenesis in an organism or community that the file does not name
Subsystem of bin_64_operams (gzampieri/coco_paper), a genome-scale metabolic model of an organism or community that the file does not name. It holds 22 reactions and 32 genes.
The model file names no subsystems; reactions are grouped by the subsystem or pathway that their identifiers have in BiGG, VMH, KEGG or MetaCyc, so a group may be only a fragment of its pathway.

1. Alcohol dehydrogenase (ethanol, NADP) (ALCD2y), EC 1.1.1.1, 1.1.1.184, 1.1.1.2
   Ethanol + NADP+ <=> Acetaldehyde + H+ + NADPH  (cytosol)
   Genes: bin_64_operams__44_14 or bin_64_operams__4_18

2. Enolase (ENO), EC 4.2.1.11
   D-Glycerate 2-phosphate <=> H2O + Phosphoenolpyruvate  (cytosol)
   Genes: bin_64_operams__6_2 or bin_64_operams__90_2

3. Pyruvate kinase (PYK), EC 2.7.1.40
   ADP + H+ + Phosphoenolpyruvate => ATP + Pyruvate  (cytosol)
   Genes: bin_64_operams__11_35

4. Pyruvate dehydrogenase (PDH), EC 2.3.1.12
   CoA + NAD+ + Pyruvate => Acetyl-CoA + CO2 + NADH  (cytosol)
   Genes: bin_64_operams__102_2 or bin_64_operams__5_1 or bin_64_operams__5_5 or (bin_64_operams__5_5 and bin_64_operams__77_4) or (bin_64_operams__102_2 and bin_64_operams__5_5 and bin_64_operams__77_4)

5. Pyruvate-ferredoxin oxidoreductase (POR_syn), EC 1.2.7.1, 1.2.7.11
   CoA + Pyruvate + 2 Oxidized ferredoxin => Acetyl-CoA + CO2 + H+ + 2 Reduced ferredoxin  (cytosol)
   Genes: bin_64_operams__3_36

6. Phosphoenolpyruvate synthase (PPS), EC 2.7.9.2
   ATP + H2O + Pyruvate => AMP + 2 H+ + Phosphoenolpyruvate + Phosphate  (cytosol)
   Genes: bin_64_operams__3_37

7. Glycine-cleavage complex (GCCc), EC 1.8.1.4
   NAD+ + Dihydrolipolprotein => H+ + NADH + Lipoylprotein  (cytosol)
   Genes: bin_64_operams__102_2 or (bin_64_operams__102_1 and bin_64_operams__102_2 and bin_64_operams__95_3) or (bin_64_operams__102_1 and bin_64_operams__102_2 and bin_64_operams__95_2 and bin_64_operams__95_3)

8. Hexokinase (D-glucose:ATP) (HEX1), EC 2.7.1.2
   ATP + D-Glucose => ADP + D-Glucose 6-phosphate + H+  (cytosol)
   Genes: bin_64_operams__21_14 or bin_64_operams__36_13

9. Glucose-6-phosphate isomerase (PGI), EC 5.3.1.9
   D-Glucose 6-phosphate <=> D-Fructose 6-phosphate  (cytosol)
   Genes: bin_64_operams__4_20

10. Phosphofructokinase (PFK), EC 2.7.1.11
   ATP + D-Fructose 6-phosphate => ADP + D-Fructose 1,6-bisphosphate + H+  (cytosol)
   Genes: bin_64_operams__40_11

11. Fructose-bisphosphate aldolase (FBA), EC 4.1.2.13
   D-Fructose 1,6-bisphosphate <=> Dihydroxyacetone phosphate + Glyceraldehyde 3-phosphate  (cytosol)
   Genes: bin_64_operams__22_14

12. Triose-phosphate isomerase (TPI), EC 5.3.1.1
   Dihydroxyacetone phosphate <=> Glyceraldehyde 3-phosphate  (cytosol)
   Genes: bin_64_operams__34_12 or bin_64_operams__34_13 or bin_64_operams__73_4

13. Glyceraldehyde-3-phosphate dehydrogenase (GAPD), EC 1.2.1.59
   Glyceraldehyde 3-phosphate + NAD+ + Phosphate <=> 3-Phospho-D-glyceroyl phosphate + H+ + NADH  (cytosol)
   Genes: bin_64_operams__34_11

14. Glyceraldehyde-3-phosphate dehydrogenase (NAD(P)+) (phosphorylating) (GAPDi_nadp), EC 1.2.1.59
   3-Phospho-D-glyceroyl phosphate + H+ + NADPH => Glyceraldehyde 3-phosphate + NADP+ + Phosphate  (cytosol)
   Genes: bin_64_operams__34_11

15. Phosphoglycerate kinase (PGK), EC 2.7.2.3
   3-Phospho-D-glycerate + ATP <=> 3-Phospho-D-glyceroyl phosphate + ADP  (cytosol)
   Genes: bin_64_operams__34_12 or bin_64_operams__73_5

16. Fructose-bisphosphatase (FBP), EC 3.1.3.11
   D-Fructose 1,6-bisphosphate + H2O => D-Fructose 6-phosphate + Phosphate  (cytosol)
   Genes: bin_64_operams__41_3

17. Phosphoglycerate mutase (PGM), EC 5.4.2.12
   D-Glycerate 2-phosphate <=> 3-Phospho-D-glycerate  (cytosol)
   Genes: bin_64_operams__75_2

18. 1,4-alpha-glucan branching enzyme (glycogen -> bglycogen) (GLBRAN2), EC 2.4.1.18
   Glycogen => Branching glycogen  (cytosol)
   Genes: bin_64_operams__2_67 or bin_64_operams__46_9

19. Glycogen debranching enzyme (bglycogen -> glycogen) (GLDBRAN2), EC 2.4.1.18
   Branching glycogen => Glycogen  (cytosol)

20. Glycogen phosphorylase (GLCP)
   Glycogen + Phosphate => D-Glucose 1-phosphate  (cytosol)
   Genes: bin_64_operams__131_1 or bin_64_operams__2_67

21. Glucose-1-phosphate adenylyltransferase (GLGC), EC 2.7.7.27
   ATP + D-Glucose 1-phosphate + H+ => ADPglucose + Diphosphate  (cytosol)
   Genes: bin_64_operams__9_37

22. Glycogen synthase (ADPGlc) (GLCS1), EC 2.4.1.21
   ADPglucose => ADP + Glycogen + H+  (cytosol)
   Genes: bin_64_operams__96_3 or bin_64_operams__9_36

Genes: bin_64_operams__44_14, bin_64_operams__4_18, bin_64_operams__6_2, bin_64_operams__90_2, bin_64_operams__22_14, bin_64_operams__41_3, bin_64_operams__34_11, bin_64_operams__102_2, bin_64_operams__102_1, bin_64_operams__95_3, bin_64_operams__95_2, bin_64_operams__2_67, bin_64_operams__46_9, bin_64_operams__131_1, bin_64_operams__96_3, bin_64_operams__9_36, bin_64_operams__9_37, bin_64_operams__21_14, bin_64_operams__36_13, bin_64_operams__5_1, bin_64_operams__5_5, bin_64_operams__77_4, bin_64_operams__40_11, bin_64_operams__4_20, bin_64_operams__34_12, bin_64_operams__73_5, bin_64_operams__75_2, bin_64_operams__3_36, bin_64_operams__3_37, bin_64_operams__11_35, bin_64_operams__34_13, bin_64_operams__73_4